Pathway: Metabolic pathways - Cellulomonas gilvus (part 4 of 6)
KEGG pathway cga01100
Organism: Cellulomonas gilvus (Prokaryotes > Bacteria > Actinomycetota > Cellulomonas)
Derived from the reference map by orthology, which does not show that the pathway is active here.
Only part of this genome's gene assignments is listed here.

Further reactions:
- 3-Oxohexadecanoyl-[acp] <=> (3R)-3-Hydroxypalmitoyl-[acyl-carrier protein]. (3R)-3-Hydroxypalmitoyl-[acyl-carrier protein] + NADP+ <=> 3-Oxohexadecanoyl-[acp] + NADPH + H+ (R04543, EC 1.1.1.100). Catalysed by 3-oxoacyl-[acyl-carrier protein] reductase: Celgi_2688, Celgi_2732.
- Propanoyl-CoA <=> (S)-Methylmalonyl-CoA. ATP + Propanoyl-CoA + HCO3- <=> ADP + Orthophosphate + (S)-Methylmalonyl-CoA (R01859, EC 6.4.1.3). Catalysed by acetyl-CoA/propionyl-CoA/long-chain acyl-CoA carboxylase, biotin carboxylase, biotin carboxyl carrier protein: Celgi_2501; propionyl-CoA/long-chain acyl-CoA carboxylase carboxyl transferase subunit: Celgi_2495.
- Long-chain trans-2-enoyl-[acyl-carrier protein] => Long-chain acyl-[acyl-carrier protein]. Long-chain acyl-[acyl-carrier protein] + NAD+ <=> Long-chain trans-2-enoyl-[acyl-carrier protein] + NADH + H+ (R13261, EC 1.3.1.118). Catalysed by meromycolic acid enoyl-[acyl-carrier protein] reductase: Celgi_1904.
- Very-long-chain trans-2-enoyl-[acyl-carrier protein] => Very-long-chain acyl-[acyl-carrier protein]. Very-long-chain acyl-[acyl-carrier protein] + NAD+ <=> Very-long-chain trans-2-enoyl-[acyl-carrier protein] + NADH + H+ (R13265, EC 1.3.1.118). Catalysed by meromycolic acid enoyl-[acyl-carrier protein] reductase: Celgi_1904.
- Ultra-long-chain mono-unsaturated trans-2-enoyl-[acyl-carrier protein] <=> Ultra-long-chain mono-unsaturated acyl-[acyl-carrier protein]. Ultra-long-chain mono-unsaturated acyl-[acyl-carrier protein] + NAD+ <=> Ultra-long-chain mono-unsaturated trans-2-enoyl-[acyl-carrier protein] + NADH + H+ (R13269, EC 1.3.1.118). Catalysed by meromycolic acid enoyl-[acyl-carrier protein] reductase: Celgi_1904.
- Ultra-long-chain di-unsaturated trans-2-enoyl-[acyl-carrier protein] <=> Ultra-long-chain di-unsaturated acyl-[acyl-carrier protein]. Ultra-long-chain di-unsaturated acyl-[acyl-carrier protein] + NAD+ <=> Ultra-long-chain di-unsaturated trans-2-enoyl-[acyl-carrier protein] + NADH + H+ (R13273, EC 1.3.1.118). Catalysed by meromycolic acid enoyl-[acyl-carrier protein] reductase: Celgi_1904.
- Catechol <=> 2-Hydroxymuconate semialdehyde. Catechol + Oxygen <=> 2-Hydroxymuconate semialdehyde (R00816, EC 1.13.11.2). Catalysed by catechol 2,3-dioxygenase: Celgi_1668.
- Acetaldehyde <=> Acetyl-CoA. Acetaldehyde + CoA + NAD+ <=> Acetyl-CoA + NADH + H+ (R00228, EC 1.2.1.10). Catalysed by acetaldehyde dehydrogenase / alcohol dehydrogenase: Celgi_2487.
- 4-Methylcatechol <=> 2-Hydroxy-5-methyl-cis,cis-muconic semialdehyde. 4-Methylcatechol + Oxygen <=> 2-Hydroxy-5-methyl-cis,cis-muconic semialdehyde (R05295, EC 1.13.11.2). Catalysed by catechol 2,3-dioxygenase: Celgi_1668.
- OPC8-CoA <=> trans-2-Enoyl-OPC8-CoA. OPC8-CoA + FAD <=> trans-2-Enoyl-OPC8-CoA + FADH2 (R07888, EC 1.3.3.6). Catalysed by acyl-CoA oxidase: Celgi_2729.
- 3-Oxo-OPC8-CoA <=> OPC6-CoA. OPC6-CoA + Acetyl-CoA <=> CoA + 3-Oxo-OPC8-CoA (R07891, EC 2.3.1.16). Catalysed by acetyl-CoA acyltransferase: Celgi_1484.
- OPC6-CoA <=> trans-2-Enoyl-OPC6-CoA. OPC6-CoA + FAD <=> trans-2-Enoyl-OPC6-CoA + FADH2 (R07892, EC 1.3.3.6). Catalysed by acyl-CoA oxidase: Celgi_2729.
- 3-Oxo-OPC6-CoA <=> OPC4-CoA. OPC4-CoA + Acetyl-CoA <=> CoA + 3-Oxo-OPC6-CoA (R07895, EC 2.3.1.16). Catalysed by acetyl-CoA acyltransferase: Celgi_1484.
- OPC4-CoA <=> trans-2-Enoyl-OPC4-CoA. OPC4-CoA + FAD <=> trans-2-Enoyl-OPC4-CoA + FADH2 (R07896, EC 1.3.3.6). Catalysed by acyl-CoA oxidase: Celgi_2729.
- 3-Oxo-OPC4-CoA <=> (+)-7-Isojasmonic acid CoA. (+)-7-Isojasmonic acid CoA + Acetyl-CoA <=> CoA + 3-Oxo-OPC4-CoA (R07899, EC 2.3.1.16). Catalysed by acetyl-CoA acyltransferase: Celgi_1484.
- 2-Oxoglutarate <=> L-Glutamate. L-Glutamate + NADP+ + H2O <=> 2-Oxoglutarate + Ammonia + NADPH + H+ (R00248, EC 1.4.1.13, 1.4.1.3, 1.4.1.4). Catalysed by glutamate dehydrogenase (NAD(P)+): Celgi_1051; glutamate dehydrogenase (NADP+): Celgi_2725; glutamate synthase (NADPH) large chain: Celgi_1817; glutamate synthase (NADPH) small chain: Celgi_1816, Celgi_2271.
- D-Erythrose 4-phosphate + Glycerone phosphate <=> Sedoheptulose 1,7-bisphosphate. Sedoheptulose 1,7-bisphosphate <=> Glycerone phosphate + D-Erythrose 4-phosphate (R01829, EC 4.1.2.13). Catalysed by fructose-bisphosphate aldolase, class II: Celgi_2759.
- 5'-Methylthioadenosine <=> 5-Methylthio-D-ribose. 5'-Methylthioadenosine + H2O <=> Adenine + 5-Methylthio-D-ribose (R01401, EC 3.2.2.9). Catalysed by adenosylhomocysteine nucleosidase: Celgi_2261.
- 5'-Methylthioadenosine <=> S-Methyl-5-thio-D-ribose 1-phosphate. 5'-Methylthioadenosine + Orthophosphate <=> Adenine + S-Methyl-5-thio-D-ribose 1-phosphate (R01402, EC 2.4.2.28). Catalysed by purine-nucleoside/S-methyl-5'-thioadenosine phosphorylase / adenosine deaminase: Celgi_1991.
- Geranylgeranyl diphosphate <=> Prephytoene diphosphate. 2 Geranylgeranyl diphosphate <=> Diphosphate + Prephytoene diphosphate (R02065, EC 2.5.1.32). Catalysed by 15-cis-phytoene synthase: Celgi_1515.
- Prephytoene diphosphate <=> 15-cis-Phytoene. Prephytoene diphosphate <=> Diphosphate + 15-cis-Phytoene (R04218, EC 2.5.1.32). Catalysed by 15-cis-phytoene synthase: Celgi_1515.
- Dolichyl phosphate D-mannose + [Protein]-L-serine <=> (Man)1 (Ser/Thr)1. Dolichyl phosphate D-mannose + [Protein]-L-serine <=> Dolichyl phosphate + G13027 (R07620, EC 2.4.1.109). Catalysed by dolichyl-phosphate-mannose-protein mannosyltransferase: Celgi_0573.
- 5-Oxopentanoate <=> Glutarate. 5-Oxopentanoate + NAD+ + H2O <=> Glutarate + NADH + H+ (R02401, EC 1.2.1.20). Catalysed by succinate-semialdehyde dehydrogenase / glutarate-semialdehyde dehydrogenase: Celgi_0899, Celgi_2062.
- L-2-Aminoadipate <=> 2-Oxoadipate. L-2-Aminoadipate + 2-Oxoglutarate <=> 2-Oxoadipate + L-Glutamate (R01939, EC 2.6.1.39). Catalysed by 2-aminoadipate transaminase: Celgi_3198.
- D-Glycerate <=> 2-Phospho-D-glycerate. D-Glycerate + ATP <=> 2-Phospho-D-glycerate + ADP (R08572, EC 2.7.1.165). Catalysed by glycerate 2-kinase: Celgi_1414.
- 2-Phosphoglycolate <=> Glycolate. 2-Phosphoglycolate + H2O <=> Glycolate + Orthophosphate (R01334, EC 3.1.3.18). Catalysed by phosphoglycolate phosphatase: Celgi_2131, Celgi_2133.
- Glyoxylate + L-Glutamate <=> 2-Oxoglutarate + Glycine. Glycine + 2-Oxoglutarate <=> Glyoxylate + L-Glutamate (R00372, EC 2.6.1.-). Catalysed by 2-aminoadipate transaminase: Celgi_3198.
- Glyoxylate <=> Glycine. L-Alanine + Glyoxylate <=> Pyruvate + Glycine (R00369, EC 2.6.1.-). Catalysed by 2-aminoadipate transaminase: Celgi_3198.
- Malonyl-[acp] methyl ester <=> 3-Ketoglutaryl-[acp] methyl ester. Malonyl-[acp] methyl ester + Malonyl-[acyl-carrier protein] <=> 3-Ketoglutaryl-[acp] methyl ester + CO2 + Acyl-carrier protein (R10115, EC 2.3.1.179). Catalysed by 3-oxoacyl-[acyl-carrier-protein] synthase II: Celgi_1354.
- 3-Ketoglutaryl-[acp] methyl ester <=> 3-Hydroxyglutaryl-[acp] methyl ester. 3-Ketoglutaryl-[acp] methyl ester + NADPH + H+ <=> 3-Hydroxyglutaryl-[acp] methyl ester + NADP+ (R10116, EC 1.1.1.100). Catalysed by 3-oxoacyl-[acyl-carrier protein] reductase: Celgi_2688, Celgi_2732.
- Glutaryl-[acp] methyl ester <=> 3-Ketopimeloyl-[acp] methyl ester. Glutaryl-[acp] methyl ester + Malonyl-[acyl-carrier protein] <=> 3-Ketopimeloyl-[acp] methyl ester + CO2 + Acyl-carrier protein (R10119, EC 2.3.1.179). Catalysed by 3-oxoacyl-[acyl-carrier-protein] synthase II: Celgi_1354.
- 3-Ketopimeloyl-[acp] methyl ester <=> 3-Hydroxypimeloyl-[acp] methyl ester. 3-Ketopimeloyl-[acp] methyl ester + NADPH + H+ <=> 3-Hydroxypimeloyl-[acp] methyl ester + NADP+ (R10120, EC 1.1.1.100). Catalysed by 3-oxoacyl-[acyl-carrier protein] reductase: Celgi_2688, Celgi_2732.
- Thiamin monophosphate <=> Thiamin diphosphate. ATP + Thiamin monophosphate <=> ADP + Thiamin diphosphate (R00617, EC 2.7.4.16). Catalysed by thiamine-monophosphate kinase: Celgi_1156.
- 2-Methoxy-6-all-trans-polyprenyl-1,4-benzoquinol <=> 5-Methoxy-2-methyl-3-(all-trans-polyprenyl)benzene-1,4-diol. S-Adenosyl-L-methionine + 2-Methoxy-6-all-trans-polyprenyl-1,4-benzoquinol <=> S-Adenosyl-L-homocysteine + 5-Methoxy-2-methyl-3-(all-trans-polyprenyl)benzene-1,4-diol (R09737, EC 2.1.1.201). Catalysed by demethylmenaquinone methyltransferase / 2-methoxy-6-polyprenyl-1,4-benzoquinol methylase: Celgi_0734.
- UDP-glucose <=> UDP-glucuronate. UDP-glucose + H2O + 2 NAD+ <=> UDP-glucuronate + 2 NADH + 2 H+ (R00286, EC 1.1.1.22). Catalysed by UDPglucose 6-dehydrogenase: Celgi_0495.
- D-Xylulose <=> D-Xylulose 5-phosphate. ATP + D-Xylulose <=> ADP + D-Xylulose 5-phosphate (R01639, EC 2.7.1.17). Catalysed by xylulokinase: Celgi_0377.
- N1-(5-Phospho-alpha-D-ribosyl)-5,6-dimethylbenzimidazole <=> alpha-Ribazole. N1-(5-Phospho-alpha-D-ribosyl)-5,6-dimethylbenzimidazole + H2O <=> alpha-Ribazole + Orthophosphate (R04594, EC 3.1.3.73). Catalysed by alpha-ribazole phosphatase: Celgi_1369.
- trans-Cinnamate <=> cis-3-(3-Carboxyethenyl)-3,5-cyclohexadiene-1,2-diol. trans-Cinnamate + Oxygen + NADH + H+ <=> cis-3-(3-Carboxyethenyl)-3,5-cyclohexadiene-1,2-diol + NAD+ (R06783, EC 1.14.12.19). Catalysed by 3-phenylpropionate/trans-cinnamate dioxygenase ferredoxin reductase component: Celgi_0929.
- 3-Oxoadipyl-CoA <=> Succinyl-CoA. Succinyl-CoA + Acetyl-CoA <=> CoA + 3-Oxoadipyl-CoA (R00829, EC 2.3.1.16). Catalysed by acetyl-CoA acyltransferase: Celgi_1484.
- L-Leucine <=> 4-Methyl-2-oxopentanoate. L-Leucine + 2-Oxoglutarate <=> 4-Methyl-2-oxopentanoate + L-Glutamate (R01090, EC 2.6.1.42). Catalysed by branched-chain amino acid aminotransferase: Celgi_1567, Celgi_2378.
- 4-Methyl-2-oxopentanoate + Thiamin diphosphate <=> 3-Methyl-1-hydroxybutyl-ThPP + CO2 (R07601, EC 1.2.4.4). Catalysed by 2-oxoisovalerate dehydrogenase E1 component subunit alpha: Celgi_3091; 2-oxoisovalerate dehydrogenase E1 component subunit beta: Celgi_3090.
- 3-Methyl-1-hydroxybutyl-ThPP + Enzyme N6-(lipoyl)lysine <=> [Dihydrolipoyllysine-residue (2-methylpropanoyl)transferase] S-(3-methylbutanoyl)dihydrolipoyllysine + Thiamin diphosphate (R07602, EC 1.2.4.4). Catalysed by 2-oxoisovalerate dehydrogenase E1 component subunit alpha: Celgi_3091; 2-oxoisovalerate dehydrogenase E1 component subunit beta: Celgi_3090.
- [Dihydrolipoyllysine-residue (2-methylpropanoyl)transferase] S-(3-methylbutanoyl)dihydrolipoyllysine <=> 3-Methylbutanoyl-CoA + Enzyme N6-(dihydrolipoyl)lysine. 3-Methylbutanoyl-CoA + Enzyme N6-(dihydrolipoyl)lysine <=> CoA + [Dihydrolipoyllysine-residue (2-methylpropanoyl)transferase] S-(3-methylbutanoyl)dihydrolipoyllysine (R04097, EC 2.3.1.168). Catalysed by 2-oxoisovalerate dehydrogenase E2 component (dihydrolipoyl transacylase): Celgi_3089.
- L-Galactose <=> L-Galactono-1,4-lactone. L-Galactose + NAD+ <=> L-Galactono-1,4-lactone + NADH + H+ (R07675, EC 1.1.1.122). Catalysed by D-threo-aldose 1-dehydrogenase: Celgi_3125.
- Oxaloacetate <=> L-Aspartate. L-Aspartate + 2-Oxoglutarate <=> Oxaloacetate + L-Glutamate (R00355, EC 2.6.1.1). Catalysed by aspartate aminotransferase: Celgi_0786.
- Pyruvate <=> L-Alanine. L-Alanine + 2-Oxoglutarate <=> Pyruvate + L-Glutamate (R00258, EC 2.6.1.2). Catalysed by alanine-synthesizing transaminase: Celgi_0427.
- (6Z,9Z,12Z,15Z,18Z,21Z)-Tetracosahexaenoyl-CoA => (2E,6Z,9Z,12Z,15Z,18Z,21Z)-Tetracosaheptaenoyl-CoA. (6Z,9Z,12Z,15Z,18Z,21Z)-Tetracosahexaenoyl-CoA + Oxygen <=> (2E,6Z,9Z,12Z,15Z,18Z,21Z)-Tetracosaheptaenoyl-CoA + Hydrogen peroxide (R07934, EC 1.3.3.6). Catalysed by acyl-CoA oxidase: Celgi_2729.
- (6Z,9Z,12Z,15Z,18Z)-Tetracosapentaenoyl-CoA => (2E,6Z,9Z,12Z,15Z,18Z)-Tetracosahexaenoyl-CoA. (6Z,9Z,12Z,15Z,18Z)-Tetracosapentaenoyl-CoA + Oxygen <=> (2E,6Z,9Z,12Z,15Z,18Z)-Tetracosahexaenoyl-CoA + Hydrogen peroxide (R07950, EC 1.3.3.6). Catalysed by acyl-CoA oxidase: Celgi_2729.
- Indoleglycerol phosphate <=> Indole. Indoleglycerol phosphate <=> Indole + D-Glyceraldehyde 3-phosphate (R02340, EC 4.2.1.20). Catalysed by tryptophan synthase alpha chain: Celgi_1819; tryptophan synthase beta chain: Celgi_1820; tryptophan synthase beta chain: Celgi_1958.
- Acetate <=> Acetyl-CoA. ATP + Acetate + CoA <=> AMP + Diphosphate + Acetyl-CoA (R00235, EC 6.2.1.1). Catalysed by acetyl-CoA synthetase: Celgi_2636.
- 5,10-Methylenetetrahydrofolate <=> 5-Methyltetrahydrofolate. 5-Methyltetrahydrofolate + NAD+ <=> 5,10-Methylenetetrahydrofolate + NADH + H+ (R07168, EC 1.5.1.54). Catalysed by methylenetetrahydrofolate reductase (NADH): Celgi_0095.
- 2-Oxo-3-hydroxy-4-phosphobutanoate <=> O-Phospho-4-hydroxy-L-threonine. O-Phospho-4-hydroxy-L-threonine + 2-Oxoglutarate <=> 2-Oxo-3-hydroxy-4-phosphobutanoate + L-Glutamate (R05085, EC 2.6.1.52). Catalysed by phosphoserine aminotransferase: Celgi_0500.
- Thiamin monophosphate <=> Thiamine. Thiamin monophosphate + H2O <=> Thiamine + Orthophosphate (R02135, EC 3.1.3.1, 3.1.3.100). Catalysed by alkaline phosphatase: Celgi_0997; ribosome biogenesis GTPase / thiamine phosphate phosphatase: Celgi_2348, Celgi_2722.
- L-Threonine <=> 2-Oxobutanoate. L-Threonine <=> 2-Oxobutanoate + Ammonia (R00996, EC 4.3.1.19). Catalysed by threonine dehydratase: Celgi_0664.
- (Gal)1 (GlcNAc)2 (S)1 <=> (Gal)1 (GlcNAc)1 (S)1. G13074 + H2O <=> G01391 + N-Acetyl-D-glucosamine (R07809, EC 3.2.1.52). Catalysed by hexosaminidase: Celgi_0572.
- (Gal)1 (GlcNAc)2 (S)2 <=> (Gal)1 (GlcNAc)1 (S)1. G13073 + H2O <=> G01391 + N-Acetyl-D-glucosamine 6-sulfate (R07810, EC 3.2.1.52). Catalysed by hexosaminidase: Celgi_0572.
- N-Acetyl-D-mannosamine 6-phosphate <=> N-Acetylneuraminate 9-phosphate. N-Acetylneuraminate 9-phosphate + Orthophosphate <=> N-Acetyl-D-mannosamine 6-phosphate + Phosphoenolpyruvate + H2O (R04435, EC 2.5.1.56). Catalysed by N-acetylneuraminate synthase: Celgi_1077.
- Very-long-chain acyl-CoA <=> Very-long-chain alpha-carboxyacyl-CoA. ATP + Very-long-chain acyl-CoA + HCO3- <=> ADP + Orthophosphate + Very-long-chain alpha-carboxyacyl-CoA (R13256, EC 6.4.1.-). Catalysed by acetyl-CoA/propionyl-CoA/long-chain acyl-CoA carboxylase, biotin carboxylase, biotin carboxyl carrier protein: Celgi_2501; propionyl-CoA/long-chain acyl-CoA carboxylase carboxyl transferase subunit: Celgi_2495.
- (2R)-3-Sulfolactate <=> 3-Sulfopyruvate. (2R)-3-Sulfolactate + NAD+ <=> 3-Sulfopyruvate + NADH + H+ (R07136, EC 1.1.1.37). Catalysed by malate dehydrogenase: Celgi_0934, Celgi_1856.
- Propanoyl-CoA <=> Propenoyl-CoA. Propanoyl-CoA + Oxygen <=> Propenoyl-CoA + Hydrogen peroxide (R12356, EC 1.3.3.6). Catalysed by acyl-CoA oxidase: Celgi_2729.
- O-Phospho-L-homoserine <=> L-Threonine. O-Phospho-L-homoserine + H2O <=> L-Threonine + Orthophosphate (R01466, EC 4.2.3.1). Catalysed by threonine synthase: Celgi_2479.
- L-Ribulose 5-phosphate <=> D-Xylulose 5-phosphate (R05850, EC 5.1.3.4). Catalysed by L-ribulose-5-phosphate 4-epimerase: Celgi_2578.
- L-Serine <=> Pyruvate. L-Serine <=> Pyruvate + Ammonia (R00220, EC 4.3.1.19). Catalysed by threonine dehydratase: Celgi_0664.
- L-Glutamate + L-Cysteine <=> gamma-L-Glutamyl-L-cysteine. ATP + L-Glutamate + L-Cysteine <=> ADP + Orthophosphate + gamma-L-Glutamyl-L-cysteine (R00894, EC 6.3.2.2). Catalysed by glutamate---cysteine ligase / carboxylate-amine ligase: Celgi_0879, Celgi_1504.
- UDP-N-acetyl-alpha-D-glucosamine <=> UDP-N-acetyl-2-amino-2-deoxy-D-glucuronate. UDP-N-acetyl-alpha-D-glucosamine + 2 NAD+ + H2O <=> UDP-N-acetyl-2-amino-2-deoxy-D-glucuronate + 2 NADH + 2 H+ (R00421, EC 1.1.1.136). Catalysed by UDP-N-acetyl-D-glucosamine dehydrogenase: Celgi_1104.
- Decaprenol phosphate + UDP-N-acetyl-D-glucosamine <=> GlcNAc-pyrophosphoryldecaprenol. UDP-N-acetyl-D-glucosamine + Decaprenol phosphate <=> UMP + GlcNAc-pyrophosphoryldecaprenol (R12075, EC 2.7.8.35). Catalysed by UDP-GlcNAc:undecaprenyl-phosphate/decaprenyl-phosphate GlcNAc-1-phosphate transferase: Celgi_2470.
- 1D-myo-Inositol 3-phosphate <=> myo-Inositol. 1D-myo-Inositol 3-phosphate + H2O <=> myo-Inositol + Orthophosphate (R01187, EC 3.1.3.25). Catalysed by myo-inositol-1(or 4)-monophosphatase: Celgi_1456.
- 1-Acyl-sn-glycerol 3-phosphate <=> Phosphatidate. Phosphatidate + CoA <=> 1-Acyl-sn-glycerol 3-phosphate + Acyl-CoA (R02241, EC 2.3.1.51). Catalysed by 1-acyl-sn-glycerol-3-phosphate acyltransferase: Celgi_1434, Celgi_1660.
- Succinate semialdehyde <=> Succinate. Succinate semialdehyde + NAD+ + H2O <=> Succinate + NADH + H+ (R00713, EC 1.2.1.16). Catalysed by succinate-semialdehyde dehydrogenase / glutarate-semialdehyde dehydrogenase: Celgi_0899, Celgi_2062.
- Succinate semialdehyde <=> Succinate. Succinate semialdehyde + NADP+ + H2O <=> Succinate + NADPH + H+ (R00714, EC 1.2.1.16, 1.2.1.79). Catalysed by succinate-semialdehyde dehydrogenase / glutarate-semialdehyde dehydrogenase: Celgi_0899, Celgi_2062.
- Phosphatidate <=> CDP-diacylglycerol. CTP + Phosphatidate <=> Diphosphate + CDP-diacylglycerol (R01799, EC 2.7.7.41). Catalysed by phosphatidate cytidylyltransferase: Celgi_2094.
- Fe-coproporphyrin III <=> Heme. Fe-coproporphyrin III + 2 S-Adenosyl-L-methionine <=> Heme + 2 CO2 + 2 5'-Deoxyadenosine + 2 L-Methionine (R12002, EC 1.3.98.6). Catalysed by AdoMet-dependent heme synthase: Celgi_2331.
- L-Arogenate <=> L-Phenylalanine. L-Arogenate <=> L-Phenylalanine + H2O + CO2 (R00691, EC 4.2.1.51). Catalysed by prephenate dehydratase: Celgi_0175.
- N-Acetyl-D-mannosamine <=> N-Acetylneuraminate. N-Acetylneuraminate + Orthophosphate <=> N-Acetyl-D-mannosamine + Phosphoenolpyruvate + H2O (R01804, EC 2.5.1.56). Catalysed by N-acetylneuraminate synthase: Celgi_1077.
- UDP-N-acetyl-alpha-D-glucosamine <=> UDP-N-acetyl-D-mannosamine (R00420, EC 5.1.3.14). Catalysed by UDP-N-acetylglucosamine 2-epimerase (non-hydrolysing): Celgi_1106.
- Hexadecanoic acid <=> Palmitoyl-CoA. ATP + Hexadecanoic acid + CoA <=> AMP + Palmitoyl-CoA + Diphosphate (R01280, EC 6.2.1.3). Catalysed by long-chain-fatty-acid---CoA ligase: Celgi_1431, Celgi_2165, Celgi_3061.
- Ubiquinone + NADH + H+ => Ubiquinol + NAD+. Ubiquinone + NADH + H+ + 4 H+ <=> Ubiquinol + NAD+ + 4 H+ (R11945, EC 7.1.1.2). Catalysed by NADH-quinone oxidoreductase subunit A: Celgi_0736; NADH-quinone oxidoreductase subunit B: Celgi_0737; NADH-quinone oxidoreductase subunit C: Celgi_0738; NADH-quinone oxidoreductase subunit D: Celgi_0739; NADH-quinone oxidoreductase subunit E: Celgi_0740; NADH-quinone oxidoreductase subunit F: Celgi_0741; NADH-quinone oxidoreductase subunit G: Celgi_0742; NADH-quinone oxidoreductase subunit H: Celgi_0743; NADH-quinone oxidoreductase subunit I: Celgi_0744; NADH-quinone oxidoreductase subunit J: Celgi_0745; NADH-quinone oxidoreductase subunit K: Celgi_0746; NADH-quinone oxidoreductase subunit L: Celgi_0747; NADH-quinone oxidoreductase subunit M: Celgi_0748; NADH-quinone oxidoreductase subunit N: Celgi_0749.
- D-Ribose 5-phosphate <=> 5-Phospho-alpha-D-ribose 1-diphosphate. ATP + D-Ribose 5-phosphate <=> AMP + 5-Phospho-alpha-D-ribose 1-diphosphate (R01049, EC 2.7.6.1). Catalysed by ribose-phosphate pyrophosphokinase: Celgi_0155, Celgi_0597.
- Plastoquinol + Oxidized plastocyanin => Plastoquinone + Reduced plastocyanin. Plastoquinol + 2 Oxidized plastocyanin + 2 H+ <=> Plastoquinone + 2 Reduced plastocyanin + 4 H+ (R03817, EC 7.1.1.6). Catalysed by cytochrome b6-f complex iron-sulfur subunit: Celgi_3086.
- D-Ribose 5-phosphate + D-Glyceraldehyde 3-phosphate + L-Glutamine <=> Pyridoxal phosphate. D-Ribose 5-phosphate + D-Glyceraldehyde 3-phosphate + L-Glutamine <=> Pyridoxal phosphate + L-Glutamate + 3 H2O + Orthophosphate (R10089, EC 4.3.3.6). Catalysed by pyridoxal 5'-phosphate synthase pdxS subunit: Celgi_1575; pyridoxal 5'-phosphate synthase pdxT subunit: Celgi_1578.
- 2-Oxoadipate <=> Glutaryl-CoA. 2-Oxoadipate + CoA + NAD+ <=> Glutaryl-CoA + CO2 + NADH + H+ (R01933, EC 1.2.1.-). Catalysed by dihydrolipoyl dehydrogenase: Celgi_1398.
- Malonyl-[acyl-carrier protein] + Hexadecanoyl-[acp] <=> 3-Oxostearoyl-[acp]. Hexadecanoyl-[acp] + Malonyl-[acyl-carrier protein] <=> 3-Oxostearoyl-[acp] + Acyl-carrier protein + CO2 (R07762, EC 2.3.1.179). Catalysed by 3-oxoacyl-[acyl-carrier-protein] synthase II: Celgi_1354.
- 3-Oxostearoyl-[acp] <=> (3R)-3-Hydroxyoctadecanoyl-[acyl-carrier protein]. 3-Oxostearoyl-[acp] + NADPH + H+ <=> (3R)-3-Hydroxyoctadecanoyl-[acyl-carrier protein] + NADP+ (R07763, EC 1.1.1.100). Catalysed by 3-oxoacyl-[acyl-carrier protein] reductase: Celgi_2688, Celgi_2732.
- Octanoic acid <=> [Lipoyl-carrier protein E2]-N6-octanoyl-L-lysine. ATP + Octanoic acid + Lipoyl-carrier protein E2 <=> [Lipoyl-carrier protein E2]-N6-octanoyl-L-lysine + AMP + Diphosphate (R12429, EC 6.3.1.20). Catalysed by lipoate---protein ligase: Celgi_2375.
- CoA <=> Acyl-carrier protein. CoA + Apo-[acyl-carrier protein] <=> Adenosine 3',5'-bisphosphate + Acyl-carrier protein (R01625, EC 2.7.8.7). Catalysed by holo-[acyl-carrier protein] synthase: Celgi_0864.
- 3-Oxopropanoate <=> beta-Alanine. beta-Alanine + 2-Oxoglutarate <=> 3-Oxopropanoate + L-Glutamate (R00908, EC 2.6.1.55). Catalysed by taurine---2-oxoglutarate transaminase: Celgi_2139.
- Propanoyl-CoA <=> Propanoyl phosphate. Propanoyl-CoA + Orthophosphate <=> Propanoyl phosphate + CoA (R00921, EC 2.3.1.8). Catalysed by phosphate acetyltransferase: Celgi_0901.
- Propanoyl-CoA <=> 2-Methylacetoacetyl-CoA. Propanoyl-CoA + Acetyl-CoA <=> CoA + 2-Methylacetoacetyl-CoA (R00927, EC 2.3.1.16). Catalysed by acetyl-CoA acyltransferase: Celgi_1484.
- Propanoyl-CoA <=> Enzyme N6-(S-propyldihydrolipoyl)lysine. Propanoyl-CoA + Enzyme N6-(dihydrolipoyl)lysine <=> CoA + Enzyme N6-(S-propyldihydrolipoyl)lysine (R10998, EC 2.3.1.168). Catalysed by 2-oxoisovalerate dehydrogenase E2 component (dihydrolipoyl transacylase): Celgi_3089.
- L-Glutamate <=> L-Glutamine. L-Glutamine + H2O <=> L-Glutamate + Ammonia (R00256, EC 3.5.1.2, 6.3.5.5). Catalysed by carbamoyl-phosphate synthase large subunit: Celgi_1780, Celgi_2659; carbamoyl-phosphate synthase small subunit: Celgi_1781; phosphoribosylformylglycinamidine synthase subunit PurQ / glutaminase: Celgi_2745.
- L-Glutamate <=> D-Glutamate (R00260, EC 5.1.1.3). Catalysed by glutamate racemase: Celgi_2233.
- 2-Oxoglutarate <=> L-Glutamate. 2 L-Glutamate + NADP+ <=> L-Glutamine + 2-Oxoglutarate + NADPH + H+ (R00114, EC 1.4.1.13). Catalysed by glutamate synthase (NADPH) large chain: Celgi_1817; glutamate synthase (NADPH) small chain: Celgi_1816, Celgi_2271.
- L-Glutamate <=> (S)-1-Pyrroline-5-carboxylate. (S)-1-Pyrroline-5-carboxylate + NAD+ + 2 H2O <=> L-Glutamate + NADH + H+ (R00707, EC 1.2.1.88). Catalysed by RHH-type transcriptional regulator, proline utilization regulon repressor / proline dehydrogenase / delta 1-pyrroline-5-carboxylate dehydrogenase: Celgi_1500.
- 2-Oxoglutarate <=> L-Glutamate. L-Glutamate + NAD+ + H2O <=> 2-Oxoglutarate + Ammonia + NADH + H+ (R00243, EC 1.4.1.3). Catalysed by glutamate dehydrogenase (NAD(P)+): Celgi_1051.
- (4R)-4-Hydroxy-2-oxoglutarate <=> L-erythro-4-Hydroxyglutamate. L-erythro-4-Hydroxyglutamate + 2-Oxoglutarate <=> (4R)-4-Hydroxy-2-oxoglutarate + L-Glutamate (R05052, EC 2.6.1.1). Catalysed by aspartate aminotransferase: Celgi_0786.
- L-erythro-4-Hydroxyglutamate <=> L-1-Pyrroline-3-hydroxy-5-carboxylate. L-1-Pyrroline-3-hydroxy-5-carboxylate + NAD+ + 2 H2O <=> L-erythro-4-Hydroxyglutamate + NADH + H+ (R04444, EC 1.2.1.88). Catalysed by RHH-type transcriptional regulator, proline utilization regulon repressor / proline dehydrogenase / delta 1-pyrroline-5-carboxylate dehydrogenase: Celgi_1500.
- L-erythro-4-Hydroxyglutamate <=> L-1-Pyrroline-3-hydroxy-5-carboxylate. L-1-Pyrroline-3-hydroxy-5-carboxylate + NADP+ + 2 H2O <=> L-erythro-4-Hydroxyglutamate + NADPH + H+ (R04445, EC 1.2.1.88). Catalysed by RHH-type transcriptional regulator, proline utilization regulon repressor / proline dehydrogenase / delta 1-pyrroline-5-carboxylate dehydrogenase: Celgi_1500.
- L-erythro-4-Hydroxyglutamate <=> L-4-Hydroxyglutamate semialdehyde. L-erythro-4-Hydroxyglutamate + NADH + H+ <=> L-4-Hydroxyglutamate semialdehyde + NAD+ + H2O (R05051, EC 1.2.1.88). Catalysed by RHH-type transcriptional regulator, proline utilization regulon repressor / proline dehydrogenase / delta 1-pyrroline-5-carboxylate dehydrogenase: Celgi_1500.
- Glycine <=> L-Threonine. L-Threonine <=> Glycine + Acetaldehyde (R00751, EC 4.1.2.48). Catalysed by threonine aldolase: Celgi_1695.
- Acetate <=> Acetyl adenylate. ATP + Acetate <=> Diphosphate + Acetyl adenylate (R00316, EC 6.2.1.1). Catalysed by acetyl-CoA synthetase: Celgi_2636.
- Acetyl adenylate <=> Acetyl-CoA. Acetyl adenylate + CoA <=> AMP + Acetyl-CoA (R00236, EC 6.2.1.1). Catalysed by acetyl-CoA synthetase: Celgi_2636.
- Acetaldehyde <=> Acetate. Acetaldehyde + NADP+ + H2O <=> Acetate + NADPH + H+ (R00711, EC 1.2.1.-). Catalysed by aldehyde dehydrogenase: Celgi_3073.
- Pyruvate <=> Acetyl-CoA. Pyruvate + CoA + NAD+ <=> Acetyl-CoA + CO2 + NADH + H+ (R00209, EC 1.2.1.104). Catalysed by pyruvate dehydrogenase E1 component: Celgi_1360; dihydrolipoyl dehydrogenase: Celgi_1398; pyruvate dehydrogenase E2 component (dihydrolipoyllysine-residue acetyltransferase): Celgi_1397.
- Pyruvate <=> Acetyl-CoA. Acetyl-CoA + Formate <=> CoA + Pyruvate (R00212, EC 2.3.1.54). Catalysed by formate C-acetyltransferase: Celgi_1480.
- Pyruvate <=> (S)-Lactate. (S)-Lactate + NAD+ <=> Pyruvate + NADH + H+ (R00703, EC 1.1.1.27). Catalysed by L-lactate dehydrogenase: Celgi_2023.
- Pyruvate <=> L-Cysteine. L-Cysteine + H2O <=> Hydrogen sulfide + Pyruvate + Ammonia (R00782, EC 4.4.1.13). Catalysed by cysteine-S-conjugate beta-lyase: Celgi_0093.
- L-Cystine <=> Thiocysteine. L-Cystine + H2O <=> Pyruvate + Ammonia + Thiocysteine (R02408, EC 4.4.1.13). Catalysed by cysteine-S-conjugate beta-lyase: Celgi_0093.
- L-Cysteate <=> 3-Sulfopyruvate. L-Cysteate + 2-Oxoglutarate <=> 3-Sulfopyruvate + L-Glutamate (R02433, EC 2.6.1.1). Catalysed by aspartate aminotransferase: Celgi_0786.
- D-Alanine <=> D-Alanyl-D-alanine. ATP + 2 D-Alanine <=> ADP + Orthophosphate + D-Alanyl-D-alanine (R01150, EC 6.3.2.4). Catalysed by D-alanine-D-alanine ligase: Celgi_1154, Celgi_3199.
- Pyruvate <=> Mercaptopyruvate. Mercaptopyruvate + Thioredoxin <=> Hydrogen sulfide + Pyruvate + Thioredoxin disulfide (R03105, EC 2.8.1.2). Catalysed by thiosulfate/3-mercaptopyruvate sulfurtransferase: Celgi_0872.
- Pyruvate <=> Acetate. Pyruvate + Ubiquinone + H2O <=> Acetate + Ubiquinol + CO2 (R03145, EC 1.2.5.1). Catalysed by pyruvate dehydrogenase (quinone): Celgi_2289.
- 3-Sulfinylpyruvate <=> 3-Sulfino-L-alanine. 3-Sulfino-L-alanine + 2-Oxoglutarate <=> 3-Sulfinylpyruvate + L-Glutamate (R02619, EC 2.6.1.1). Catalysed by aspartate aminotransferase: Celgi_0786.
- L-Cysteine + [Enzyme]-cysteine <=> [Enzyme]-S-sulfanylcysteine. [Enzyme]-cysteine + L-Cysteine <=> [Enzyme]-S-sulfanylcysteine + L-Alanine (R07460, EC 2.8.1.7). Catalysed by cysteine desulfurase: Celgi_1416, Celgi_2415.
- Taurine <=> Sulfoacetaldehyde. Taurine + 2-Oxoglutarate <=> Sulfoacetaldehyde + L-Glutamate (R01684, EC 2.6.1.55). Catalysed by taurine---2-oxoglutarate transaminase: Celgi_2139.
- Mercaptopyruvate <=> L-Cysteine. L-Cysteine + 2-Oxoglutarate <=> Mercaptopyruvate + Glutamate (R00896, EC 2.6.1.1). Catalysed by aspartate aminotransferase: Celgi_0786.
- Phosphoenolpyruvate <=> Pyruvate. Nucleoside triphosphate + Pyruvate <=> NDP + Phosphoenolpyruvate (R02320, EC 2.7.1.40). Catalysed by pyruvate kinase: Celgi_1815.
- Phosphoenolpyruvate <=> Enolpyruvoyl-2-diphospho-5'-guanosine. Phosphoenolpyruvate + GTP <=> Enolpyruvoyl-2-diphospho-5'-guanosine + Diphosphate (R12646, EC 2.7.7.105). Catalysed by 2-phospho-L-lactate/phosphoenolpyruvate guanylyltransferase: Celgi_2152.
- Enolpyruvoyl-2-diphospho-5'-guanosine <=> Dehydro coenzyme F420-0. Enolpyruvoyl-2-diphospho-5'-guanosine + 7,8-Didemethyl-8-hydroxy-5-deazariboflavin <=> GMP + Dehydro coenzyme F420-0 (R12648, EC 2.7.8.28). Catalysed by LPPG:FO 2-phospho-L-lactate transferase: Celgi_2151.
- Oxaloacetate <=> L-Aspartate. L-Aspartate + H2O + Oxygen <=> Oxaloacetate + Ammonia + Hydrogen peroxide (R00357, EC 1.4.3.16). Catalysed by L-aspartate oxidase: Celgi_0368.
- 2-Oxoglutarate <=> Succinyl-CoA. 2-Oxoglutarate + CoA + NAD+ <=> Succinyl-CoA + CO2 + NADH + H+ (R08549, EC 1.2.1.105). Catalysed by dihydrolipoyl dehydrogenase: Celgi_1398; multifunctional 2-oxoglutarate metabolism enzyme: Celgi_2334.
- D-Glutamate <=> D-Glutamine. D-Glutamine + H2O <=> D-Glutamate + Ammonia (R01579, EC 3.5.1.2). Catalysed by phosphoribosylformylglycinamidine synthase subunit PurQ / glutaminase: Celgi_2745.
- 2-Hydroxy-6-oxoocta-2,4,7-trienoate <=> 3-Vinylcatechol. 3-Vinylcatechol + Oxygen <=> 2-Hydroxy-6-oxoocta-2,4,7-trienoate (R05404, EC 1.13.11.2). Catalysed by catechol 2,3-dioxygenase: Celgi_1668.
- 2-Methylpropanoyl-CoA <=> [Dihydrolipoyllysine-residue (2-methylpropanoyl)transferase] S-(2-methylpropanoyl)dihydrolipoyllysine. 2-Methylpropanoyl-CoA + Enzyme N6-(dihydrolipoyl)lysine <=> CoA + [Dihydrolipoyllysine-residue (2-methylpropanoyl)transferase] S-(2-methylpropanoyl)dihydrolipoyllysine (R02662, EC 2.3.1.168). Catalysed by 2-oxoisovalerate dehydrogenase E2 component (dihydrolipoyl transacylase): Celgi_3089.
- Mandelonitrile <=> Prunasin. Prunasin + H2O <=> Mandelonitrile + D-Glucose (R02558, EC 3.2.1.21). Catalysed by beta-glucosidase: Celgi_0303, Celgi_0703, Celgi_1673, Celgi_2455; beta-glucosidase: Celgi_0637, Celgi_2447.
- Prunasin <=> Amygdalin. Prunasin + D-Glucose <=> Amygdalin + H2O (R02985, EC 3.2.1.21). Catalysed by beta-glucosidase: Celgi_0303, Celgi_0703, Celgi_1673, Celgi_2455; beta-glucosidase: Celgi_0637, Celgi_2447.
